utex1 (iGEM-IISERP/Dry-Lab-2021): Oxidative Phosphorylation
Organism: an organism or community that the file does not name
10 reactions and 27 genes.
The model file names no subsystems; reactions are grouped by the subsystem or pathway that their identifiers have in BiGG, VMH, KEGG or MetaCyc, so a group may be only a fragment of its pathway.

reaction | equation | compartment | EC | gene rule | PMID
NDH2_syn: NADH dehydrogenase 2 (plastoquinone-8) (tilacoide) | H+ [cytoplasm] + Plastoquinone A [lysosome] + NADH [cytoplasm] => Plastoquinol-9 [lysosome] + NAD [cytoplasm] | several | 1.6.99.3 | M744_02570 or M744_03695 or M744_02065 | -
NDH1_1u: NAD(P)H dehydrogenase (plastoquinone-8 & 3 protons) (tilacoide) | 4 H+ [cytoplasm] + Plastoquinone A [lysosome] + NADPH [cytoplasm] => 3 H+ [lysosome] + Plastoquinol-9 [lysosome] + NADP [cytoplasm] | several | 1.6.5.3 | M744_06540 and M744_06535 and M744_09900 and M744_09515 and M744_10750 and M744_09885 and M744_09890 and M744_07765 and M744_09895 and M744_10740 and M744_10745 and M744_06510 and M744_05170 and M744_01630 and M744_01625 and M744_03420 or M744_09385 and M744_06535 and M744_09900 and M744_09515 and M744_10750 and M744_09885 and M744_09890 and M744_07765 and M744_09895 and M744_10740 and M744_10745 and M744_06510 and M744_05170 and M744_01630 and M744_01625 and M744_03420 | -
NDH1_2u: NAD(P)H dehydrogenase (plastoquinone-8 & 3 protons) (tilacoide) | 4 H+ [cytoplasm] + Plastoquinone A [lysosome] + NADH [cytoplasm] => 3 H+ [lysosome] + Plastoquinol-9 [lysosome] + NAD [cytoplasm] | several | 1.6.5.3 | M744_06540 and M744_06535 and M744_09900 and M744_09515 and M744_10750 and M744_09885 and M744_09890 and M744_07765 and M744_09895 and M744_10740 and M744_10745 and M744_06510 and M744_05170 and M744_01630 and M744_01625 and M744_03420 or M744_09385 and M744_06535 and M744_09900 and M744_09515 and M744_10750 and M744_09885 and M744_09890 and M744_07765 and M744_09895 and M744_10740 and M744_10745 and M744_06510 and M744_05170 and M744_01630 and M744_01625 and M744_03420 | -
CBFC2pp: cytochrome b6/f complex periplasm | 2 H+ [cytoplasm] + Plastoquinol-9 [periplasm] + 2 Ferricytochrome c6 [periplasm] => 4 H+ [periplasm] + Plastoquinone A [periplasm] + 2 Ferrocytochrome c6 [periplasm] | several | 1.10.9.1 | M744_10480 | -
NDH1_1p: NAD(P)H dehydrogenase (plastoquinone-8 & 3 protons) (periplasm) | 4 H+ [cytoplasm] + Plastoquinone A [periplasm] + NADPH [cytoplasm] => 3 H+ [periplasm] + Plastoquinol-9 [periplasm] + NADP [cytoplasm] | several | 1.6.5.3 | M744_06540 and M744_06535 and M744_09900 and M744_09515 and M744_10750 and M744_09885 and M744_09890 and M744_07765 and M744_09895 and M744_10740 and M744_10745 and M744_06510 and M744_05170 and M744_01630 and M744_01625 and M744_03420 or M744_09385 and M744_06535 and M744_09900 and M744_09515 and M744_10750 and M744_09885 and M744_09890 and M744_07765 and M744_09895 and M744_10740 and M744_10745 and M744_06510 and M744_05170 and M744_01630 and M744_01625 and M744_03420 | -
CBFCpp: cytochrome b6/f complex periplasm | 2 H+ [cytoplasm] + Plastoquinol-9 [periplasm] + 2 Oxidized plastocyanin [periplasm] => 4 H+ [periplasm] + Plastoquinone A [periplasm] + 2 Reduced plastocyanin [periplasm] | several | 1.10.9.1 | M744_10480 | -
NDH1_2p: NAD(P)H dehydrogenase (plastoquinone-8 & 3 protons) (periplasm) | 4 H+ [cytoplasm] + Plastoquinone A [periplasm] + NADH [cytoplasm] => 3 H+ [periplasm] + Plastoquinol-9 [periplasm] + NAD [cytoplasm] | several | 1.6.5.3 | M744_06540 and M744_06535 and M744_09900 and M744_09515 and M744_10750 and M744_09885 and M744_09890 and M744_07765 and M744_09895 and M744_10740 and M744_10745 and M744_06510 and M744_05170 and M744_01630 and M744_01625 and M744_03420 or M744_09385 and M744_06535 and M744_09900 and M744_09515 and M744_10750 and M744_09885 and M744_09890 and M744_07765 and M744_09895 and M744_10740 and M744_10745 and M744_06510 and M744_05170 and M744_01630 and M744_01625 and M744_03420 | -
CYTBDpp: cytochrome oxidase bd (plastocianine-8 2 protons) (periplasm) | Plastoquinol-9 + 0.5 O2 => Plastoquinone A + H2O | periplasm | - | M744_07645 and M744_07650 | -
CYO1b2pp_syn: cytochrome c oxidase, synechocystis (2 protons periplasm) | 4 H+ [cytoplasm] + 2 Reduced plastocyanin [periplasm] + 0.5 O2 [periplasm] => 2 H+ [periplasm] + 2 Oxidized plastocyanin [periplasm] + H2O [periplasm] | several | 1.9.3.1 | M744_02050 or (M744_03160 and M744_03155 and M744_03150) | -
CYO1bpp_syn: cytochrome c oxidase, synechocystis (2 protons) | 4 H+ [cytoplasm] + 2 Ferrocytochrome c6 [periplasm] + 0.5 O2 [periplasm] => 2 H+ [periplasm] + 2 Ferricytochrome c6 [periplasm] + H2O [periplasm] | several | 1.9.3.1 | M744_02050 or (M744_03160 and M744_03155 and M744_03150) | -

Genes: M744_10480, M744_02050, M744_03160, M744_03155, M744_03150, M744_02570, M744_03695, M744_02065, M744_07645, M744_07650, M744_06540, M744_06535, M744_09900, M744_09515, M744_10750, M744_09885, M744_09890, M744_07765, M744_09895, M744_10740, M744_10745, M744_06510, M744_05170, M744_01630, M744_01625, M744_03420, M744_09385